A KEGG organism pathway
Organism: Actinoplanes sp. L3-i22 (Prokaryotes > Bacteria > Actinomycetota > Actinoplanes)
Derived from the reference map by orthology, which does not show that the pathway is active here.
Only part of this genome's gene assignments is listed here.

[Reaction sequence 1 (genes listed for only part of it)]
Step 1: Palmitoyl-CoA => trans-Hexadec-2-enoyl-CoA. Palmitoyl-CoA + FAD <=> trans-Hexadec-2-enoyl-CoA + FADH2 (R01279, EC 1.3.3.6, 1.3.8.7, 1.3.8.8). Catalysed by acyl-CoA oxidase: L3i22_079780; acyl-CoA dehydrogenase: acd (L3i22_022150), acd (L3i22_027390), acd (L3i22_082330), acd (L3i22_099940); long-chain-acyl-CoA dehydrogenase: L3i22_026430.
Step 2: trans-Hexadec-2-enoyl-CoA <=> (S)-3-Hydroxyhexadecanoyl-CoA. (S)-3-Hydroxyhexadecanoyl-CoA <=> trans-Hexadec-2-enoyl-CoA + H2O (R04738, EC 4.2.1.17). Catalysed by enoyl-CoA hydratase: L3i22_097270; 3-hydroxyacyl-CoA dehydrogenase / enoyl-CoA hydratase / 3-hydroxybutyryl-CoA epimerase: L3i22_022170, L3i22_027370.
Step 3: (S)-3-Hydroxyhexadecanoyl-CoA <=> 3-Oxopalmitoyl-CoA. (S)-3-Hydroxyhexadecanoyl-CoA + NAD+ <=> 3-Oxopalmitoyl-CoA + NADH + H+ (R04737, EC 1.1.1.35). Catalysed by 3-hydroxyacyl-CoA dehydrogenase / enoyl-CoA hydratase / 3-hydroxybutyryl-CoA epimerase: L3i22_022170, L3i22_027370.
Step 4: 3-Oxopalmitoyl-CoA <=> Tetradecanoyl-CoA + Acetyl-CoA. Tetradecanoyl-CoA + Acetyl-CoA <=> CoA + 3-Oxopalmitoyl-CoA (R03991, EC 2.3.1.16). Catalysed by acetyl-CoA acyltransferase: atoB (L3i22_084130), atoB (L3i22_084220), fadA (L3i22_054300), fadA (L3i22_094090).
Step 5: Tetradecanoyl-CoA => trans-Tetradec-2-enoyl-CoA. Tetradecanoyl-CoA + FAD <=> trans-Tetradec-2-enoyl-CoA + FADH2 (R03990, EC 1.3.3.6, 1.3.8.7, 1.3.8.8). Catalysed by acyl-CoA oxidase: L3i22_079780; acyl-CoA dehydrogenase: acd; long-chain-acyl-CoA dehydrogenase: L3i22_026430.
Step 6: trans-Tetradec-2-enoyl-CoA <=> (S)-3-Hydroxytetradecanoyl-CoA. (S)-3-Hydroxytetradecanoyl-CoA <=> trans-Tetradec-2-enoyl-CoA + H2O (R04740, EC 4.2.1.17). Catalysed by enoyl-CoA hydratase: L3i22_097270; 3-hydroxyacyl-CoA dehydrogenase / enoyl-CoA hydratase / 3-hydroxybutyryl-CoA epimerase: L3i22_022170, L3i22_027370.
Step 7: (S)-3-Hydroxytetradecanoyl-CoA <=> 3-Oxotetradecanoyl-CoA. (S)-3-Hydroxytetradecanoyl-CoA + NAD+ <=> 3-Oxotetradecanoyl-CoA + NADH (R04739, EC 1.1.1.35). Catalysed by 3-hydroxyacyl-CoA dehydrogenase / enoyl-CoA hydratase / 3-hydroxybutyryl-CoA epimerase: L3i22_022170, L3i22_027370.
Step 8: 3-Oxotetradecanoyl-CoA <=> Lauroyl-CoA + Acetyl-CoA. Lauroyl-CoA + Acetyl-CoA <=> CoA + 3-Oxotetradecanoyl-CoA (R03858, EC 2.3.1.16). Catalysed by acetyl-CoA acyltransferase: atoB, fadA.
Step 9: Lauroyl-CoA => 2-trans-Dodecenoyl-CoA. Lauroyl-CoA + FAD <=> 2-trans-Dodecenoyl-CoA + FADH2 (R03857, EC 1.3.3.6, 1.3.8.7, 1.3.8.8). Catalysed by acyl-CoA oxidase: L3i22_079780; acyl-CoA dehydrogenase: acd; long-chain-acyl-CoA dehydrogenase: L3i22_026430.
Step 10: 2-trans-Dodecenoyl-CoA <=> (S)-3-Hydroxydodecanoyl-CoA. (S)-3-Hydroxydodecanoyl-CoA <=> 2-trans-Dodecenoyl-CoA + H2O (R04170, EC 4.2.1.17). Catalysed by enoyl-CoA hydratase: L3i22_097270; 3-hydroxyacyl-CoA dehydrogenase / enoyl-CoA hydratase / 3-hydroxybutyryl-CoA epimerase: L3i22_022170, L3i22_027370.
Step 11: (S)-3-Hydroxydodecanoyl-CoA <=> 3-Oxododecanoyl-CoA. (S)-3-Hydroxydodecanoyl-CoA + NAD+ <=> 3-Oxododecanoyl-CoA + NADH + H+ (R04741, EC 1.1.1.35). Catalysed by 3-hydroxyacyl-CoA dehydrogenase / enoyl-CoA hydratase / 3-hydroxybutyryl-CoA epimerase: L3i22_022170, L3i22_027370.
Step 12: 3-Oxododecanoyl-CoA <=> Decanoyl-CoA + Acetyl-CoA. Decanoyl-CoA + Acetyl-CoA <=> CoA + 3-Oxododecanoyl-CoA (R04742, EC 2.3.1.16). Catalysed by acetyl-CoA acyltransferase: atoB, fadA.
Step 13: Decanoyl-CoA => trans-Dec-2-enoyl-CoA. Decanoyl-CoA + FAD <=> trans-Dec-2-enoyl-CoA + FADH2 (R04754, EC 1.3.3.6, 1.3.8.7, 1.3.8.8). Catalysed by acyl-CoA oxidase: L3i22_079780; acyl-CoA dehydrogenase: acd; long-chain-acyl-CoA dehydrogenase: L3i22_026430.
Step 14: trans-Dec-2-enoyl-CoA <=> (S)-Hydroxydecanoyl-CoA. (S)-Hydroxydecanoyl-CoA <=> trans-Dec-2-enoyl-CoA + H2O (R04744, EC 4.2.1.17). Catalysed by enoyl-CoA hydratase: L3i22_097270; 3-hydroxyacyl-CoA dehydrogenase / enoyl-CoA hydratase / 3-hydroxybutyryl-CoA epimerase: L3i22_022170, L3i22_027370.
Step 15: (S)-Hydroxydecanoyl-CoA <=> 3-Oxodecanoyl-CoA. Reaction R04743.
Step 16: 3-Oxodecanoyl-CoA <=> Octanoyl-CoA + Acetyl-CoA. Octanoyl-CoA + Acetyl-CoA <=> CoA + 3-Oxodecanoyl-CoA (R03778, EC 2.3.1.16). Catalysed by acetyl-CoA acyltransferase: atoB, fadA.
Step 17: Octanoyl-CoA => trans-Oct-2-enoyl-CoA. Octanoyl-CoA + FAD <=> trans-Oct-2-enoyl-CoA + FADH2 (R03777, EC 1.3.3.6, 1.3.8.7, 1.3.8.8). Catalysed by acyl-CoA oxidase: L3i22_079780; acyl-CoA dehydrogenase: acd; long-chain-acyl-CoA dehydrogenase: L3i22_026430.
Step 18: trans-Oct-2-enoyl-CoA <=> (S)-3-Hydroxyoctanoyl-CoA. (S)-3-Hydroxyoctanoyl-CoA <=> trans-Oct-2-enoyl-CoA + H2O (R04746, EC 4.2.1.17). Catalysed by enoyl-CoA hydratase: L3i22_097270; 3-hydroxyacyl-CoA dehydrogenase / enoyl-CoA hydratase / 3-hydroxybutyryl-CoA epimerase: L3i22_022170, L3i22_027370.
Step 19: (S)-3-Hydroxyoctanoyl-CoA <=> 3-Oxooctanoyl-CoA. (S)-3-Hydroxyoctanoyl-CoA + NAD+ <=> 3-Oxooctanoyl-CoA + NADH + H+ (R04745, EC 1.1.1.35). Catalysed by 3-hydroxyacyl-CoA dehydrogenase / enoyl-CoA hydratase / 3-hydroxybutyryl-CoA epimerase: L3i22_022170, L3i22_027370.
Step 20: 3-Oxooctanoyl-CoA <=> Hexanoyl-CoA + Acetyl-CoA. Hexanoyl-CoA + Acetyl-CoA <=> CoA + 3-Oxooctanoyl-CoA (R04747, EC 2.3.1.16). Catalysed by acetyl-CoA acyltransferase: atoB, fadA.
Step 21: Hexanoyl-CoA => trans-Hex-2-enoyl-CoA. Hexanoyl-CoA + FAD <=> trans-Hex-2-enoyl-CoA + FADH2 (R04751, EC 1.3.3.6, 1.3.8.7, 1.3.8.8). Catalysed by acyl-CoA oxidase: L3i22_079780; acyl-CoA dehydrogenase: acd; long-chain-acyl-CoA dehydrogenase: L3i22_026430.
Step 22: trans-Hex-2-enoyl-CoA <=> (S)-Hydroxyhexanoyl-CoA. (S)-Hydroxyhexanoyl-CoA <=> trans-Hex-2-enoyl-CoA + H2O (R04749, EC 4.2.1.17). Catalysed by enoyl-CoA hydratase: L3i22_097270; 3-hydroxyacyl-CoA dehydrogenase / enoyl-CoA hydratase / 3-hydroxybutyryl-CoA epimerase: L3i22_022170, L3i22_027370.
Step 23: (S)-Hydroxyhexanoyl-CoA <=> 3-Oxohexanoyl-CoA. (S)-Hydroxyhexanoyl-CoA + NAD+ <=> 3-Oxohexanoyl-CoA + NADH + H+ (R04748, EC 1.1.1.35). Catalysed by 3-hydroxyacyl-CoA dehydrogenase / enoyl-CoA hydratase / 3-hydroxybutyryl-CoA epimerase: L3i22_022170, L3i22_027370.
Step 24: 3-Oxohexanoyl-CoA <=> Butanoyl-CoA + Acetyl-CoA. Acetyl-CoA + Butanoyl-CoA <=> CoA + 3-Oxohexanoyl-CoA (R01177, EC 2.3.1.16, 2.3.1.9). Catalysed by acetyl-CoA C-acetyltransferase: atoB (L3i22_008060), L3i22_022180, L3i22_027380, atoB (L3i22_078410), atoB, atoB (L3i22_084200), L3i22_097450; acetyl-CoA acyltransferase: atoB, fadA.
Step 25: Butanoyl-CoA <=> Crotonoyl-CoA. Butanoyl-CoA + FAD <=> FADH2 + Crotonoyl-CoA (R01175, EC 1.3.3.6, 1.3.8.7). Catalysed by acyl-CoA oxidase: L3i22_079780; acyl-CoA dehydrogenase: acd.
Step 26: Crotonoyl-CoA <=> (S)-3-Hydroxybutanoyl-CoA. (S)-3-Hydroxybutanoyl-CoA <=> Crotonoyl-CoA + H2O (R03026, EC 4.2.1.17). Catalysed by enoyl-CoA hydratase: L3i22_097270; 3-hydroxyacyl-CoA dehydrogenase / enoyl-CoA hydratase / 3-hydroxybutyryl-CoA epimerase: L3i22_022170, L3i22_027370.
Step 27: (S)-3-Hydroxybutanoyl-CoA <=> Acetoacetyl-CoA. (S)-3-Hydroxybutanoyl-CoA + NAD+ <=> Acetoacetyl-CoA + NADH + H+ (R01975, EC 1.1.1.35). Catalysed by 3-hydroxyacyl-CoA dehydrogenase / enoyl-CoA hydratase / 3-hydroxybutyryl-CoA epimerase: L3i22_022170, L3i22_027370.
Step 28: Acetoacetyl-CoA <=> Acetyl-CoA. 2 Acetyl-CoA <=> CoA + Acetoacetyl-CoA (R00238, EC 2.3.1.16, 2.3.1.9). Catalysed by acetyl-CoA C-acetyltransferase: atoB, L3i22_022180, L3i22_027380, L3i22_097450; acetyl-CoA acyltransferase: atoB, fadA.

[Reaction sequence 2 (genes listed for only part of it)]
Step 1: Acetyl-CoA => Malonyl-CoA. ATP + Acetyl-CoA + HCO3- <=> ADP + Orthophosphate + Malonyl-CoA (R00742, EC 6.4.1.2). Catalysed by acetyl-CoA/propionyl-CoA/long-chain acyl-CoA carboxylase, biotin carboxylase, biotin carboxyl carrier protein: L3i22_085290, L3i22_100600.
Step 2: Malonyl-CoA => Malonyl-[acyl-carrier protein]. Malonyl-CoA + Acyl-carrier protein <=> CoA + Malonyl-[acyl-carrier protein] (R01626, EC 2.3.1.39). Catalysed by [acyl-carrier-protein] S-malonyltransferase: L3i22_014580, fabD (L3i22_083770).
Step 3: From the substrate of step 1: Acetyl-CoA => Acetyl-[acyl-carrier protein]. Reaction R01624.
Step 4: Acetyl-[acyl-carrier protein] + Malonyl-[acyl-carrier protein] => Acetoacetyl-[acp]. Acetyl-[acyl-carrier protein] + Malonyl-[acyl-carrier protein] <=> Acetoacetyl-[acp] + CO2 + Acyl-carrier protein (R04355, EC 2.3.1.179). Catalysed by 3-oxoacyl-[acyl-carrier-protein] synthase II: fabF (L3i22_014550), fabF (L3i22_047760), fabF (L3i22_072730).
Alternative to steps 3-4: Acetyl-CoA + Malonyl-[acyl-carrier protein] => Acetoacetyl-[acp]. Acetyl-CoA + Malonyl-[acyl-carrier protein] <=> Acetoacetyl-[acp] + CoA + CO2 (R10707, EC 2.3.1.180). Catalysed by 3-oxoacyl-[acyl-carrier-protein] synthase III: fabH4 (L3i22_014570), fabH1 (L3i22_038970).

[Further reactions]
Acetoacetyl-[acp] => (3R)-3-Hydroxybutanoyl-[acyl-carrier protein]. (3R)-3-Hydroxybutanoyl-[acyl-carrier protein] + NADP+ <=> Acetoacetyl-[acp] + NADPH + H+ (R04533, EC 1.1.1.100). Catalysed by 3-oxoacyl-[acyl-carrier protein] reductase: L3i22_018570, fabG (L3i22_018600), L3i22_026420, fabG (L3i22_039330), L3i22_042180, fabG (L3i22_047400), L3i22_051760, L3i22_056620, L3i22_063640, L3i22_072040, fabG (L3i22_077640), fabG (L3i22_078390), fabG (L3i22_084240), fabG (L3i22_087070), L3i22_093530, L3i22_098330, L3i22_101630.
Butyryl-[acp] + Malonyl-[acyl-carrier protein] => 3-Oxohexanoyl-[acp]. Butyryl-[acp] + Malonyl-[acyl-carrier protein] <=> 3-Oxohexanoyl-[acp] + CO2 + Acyl-carrier protein (R04952, EC 2.3.1.179). Catalysed by 3-oxoacyl-[acyl-carrier-protein] synthase II: fabF.
3-Oxohexanoyl-[acp] => (3R)-3-Hydroxyhexanoyl-[acyl-carrier protein]. (3R)-3-Hydroxyhexanoyl-[acyl-carrier protein] + NADP+ <=> 3-Oxohexanoyl-[acp] + NADPH + H+ (R04953, EC 1.1.1.100). Catalysed by 3-oxoacyl-[acyl-carrier protein] reductase: L3i22_018570, fabG, L3i22_026420, L3i22_042180, L3i22_051760, L3i22_056620, L3i22_063640, L3i22_072040, L3i22_093530, L3i22_098330, L3i22_101630.
Hexanoyl-[acp] + Malonyl-[acyl-carrier protein] => 3-Oxooctanoyl-[acp]. Hexanoyl-[acp] + Malonyl-[acyl-carrier protein] <=> 3-Oxooctanoyl-[acp] + CO2 + Acyl-carrier protein (R04957, EC 2.3.1.179). Catalysed by 3-oxoacyl-[acyl-carrier-protein] synthase II: fabF.
3-Oxooctanoyl-[acp] => (3R)-3-Hydroxyoctanoyl-[acyl-carrier protein]. (3R)-3-Hydroxyoctanoyl-[acyl-carrier protein] + NADP+ <=> 3-Oxooctanoyl-[acp] + NADPH + H+ (R04536, EC 1.1.1.100). Catalysed by 3-oxoacyl-[acyl-carrier protein] reductase: L3i22_018570, fabG, L3i22_026420, L3i22_042180, L3i22_051760, L3i22_056620, L3i22_063640, L3i22_072040, L3i22_093530, L3i22_098330, L3i22_101630.
Octanoyl-[acp] + Malonyl-[acyl-carrier protein] => 3-Oxodecanoyl-[acp]. Octanoyl-[acp] + Malonyl-[acyl-carrier protein] <=> 3-Oxodecanoyl-[acp] + CO2 + Acyl-carrier protein (R04960, EC 2.3.1.179). Catalysed by 3-oxoacyl-[acyl-carrier-protein] synthase II: fabF.
3-Oxodecanoyl-[acp] => (3R)-3-Hydroxydecanoyl-[acyl-carrier protein]. (3R)-3-Hydroxydecanoyl-[acyl-carrier protein] + NADP+ <=> 3-Oxodecanoyl-[acp] + NADPH (R04534, EC 1.1.1.100). Catalysed by 3-oxoacyl-[acyl-carrier protein] reductase: L3i22_018570, fabG, L3i22_026420, L3i22_042180, L3i22_051760, L3i22_056620, L3i22_063640, L3i22_072040, L3i22_093530, L3i22_098330, L3i22_101630.
Decanoyl-[acp] + Malonyl-[acyl-carrier protein] => 3-Oxododecanoyl-[acp]. Decanoyl-[acp] + Malonyl-[acyl-carrier protein] <=> 3-Oxododecanoyl-[acp] + CO2 + Acyl-carrier protein (R04963, EC 2.3.1.179). Catalysed by 3-oxoacyl-[acyl-carrier-protein] synthase II: fabF.
3-Oxododecanoyl-[acp] => (3R)-3-Hydroxydodecanoyl-[acyl-carrier protein]. (3R)-3-Hydroxydodecanoyl-[acyl-carrier protein] + NADP+ <=> 3-Oxododecanoyl-[acp] + NADPH + H+ (R04964, EC 1.1.1.100). Catalysed by 3-oxoacyl-[acyl-carrier protein] reductase: L3i22_018570, fabG, L3i22_026420, L3i22_042180, L3i22_051760, L3i22_056620, L3i22_063640, L3i22_072040, L3i22_093530, L3i22_098330, L3i22_101630.
Dodecanoyl-[acyl-carrier protein] + Malonyl-[acyl-carrier protein] => 3-Oxotetradecanoyl-[acp]. Dodecanoyl-[acyl-carrier protein] + Malonyl-[acyl-carrier protein] <=> 3-Oxotetradecanoyl-[acp] + CO2 + Acyl-carrier protein (R04726, EC 2.3.1.179). Catalysed by 3-oxoacyl-[acyl-carrier-protein] synthase II: fabF.
3-Oxotetradecanoyl-[acp] => (3R)-3-Hydroxytetradecanoyl-[acyl-carrier protein]. (3R)-3-Hydroxytetradecanoyl-[acyl-carrier protein] + NADP+ <=> 3-Oxotetradecanoyl-[acp] + NADPH + H+ (R04566, EC 1.1.1.100). Catalysed by 3-oxoacyl-[acyl-carrier protein] reductase: L3i22_018570, fabG, L3i22_026420, L3i22_042180, L3i22_051760, L3i22_056620, L3i22_063640, L3i22_072040, L3i22_093530, L3i22_098330, L3i22_101630.
Tetradecanoyl-[acp] + Malonyl-[acyl-carrier protein] => 3-Oxohexadecanoyl-[acp]. Tetradecanoyl-[acp] + Malonyl-[acyl-carrier protein] <=> 3-Oxohexadecanoyl-[acp] + CO2 + Acyl-carrier protein (R04968, EC 2.3.1.179). Catalysed by 3-oxoacyl-[acyl-carrier-protein] synthase II: fabF.
3-Oxohexadecanoyl-[acp] => (3R)-3-Hydroxypalmitoyl-[acyl-carrier protein]. (3R)-3-Hydroxypalmitoyl-[acyl-carrier protein] + NADP+ <=> 3-Oxohexadecanoyl-[acp] + NADPH + H+ (R04543, EC 1.1.1.100). Catalysed by 3-oxoacyl-[acyl-carrier protein] reductase: L3i22_018570, fabG, L3i22_026420, L3i22_042180, L3i22_051760, L3i22_056620, L3i22_063640, L3i22_072040, L3i22_093530, L3i22_098330, L3i22_101630.
(6Z,9Z,12Z,15Z,18Z,21Z)-Tetracosahexaenoyl-CoA => (2E,6Z,9Z,12Z,15Z,18Z,21Z)-Tetracosaheptaenoyl-CoA. (6Z,9Z,12Z,15Z,18Z,21Z)-Tetracosahexaenoyl-CoA + Oxygen <=> (2E,6Z,9Z,12Z,15Z,18Z,21Z)-Tetracosaheptaenoyl-CoA + Hydrogen peroxide (R07934, EC 1.3.3.6). Catalysed by acyl-CoA oxidase: L3i22_079780.
(6Z,9Z,12Z,15Z,18Z)-Tetracosapentaenoyl-CoA => (2E,6Z,9Z,12Z,15Z,18Z)-Tetracosahexaenoyl-CoA. (6Z,9Z,12Z,15Z,18Z)-Tetracosapentaenoyl-CoA + Oxygen <=> (2E,6Z,9Z,12Z,15Z,18Z)-Tetracosahexaenoyl-CoA + Hydrogen peroxide (R07950, EC 1.3.3.6). Catalysed by acyl-CoA oxidase: L3i22_079780.
Hexadecanoic acid => Palmitoyl-CoA. ATP + Hexadecanoic acid + CoA <=> AMP + Palmitoyl-CoA + Diphosphate (R01280, EC 6.2.1.3). Catalysed by long-chain-fatty-acid---CoA ligase: L3i22_017440, fadD (L3i22_044860), fadD (L3i22_074940), L3i22_075100, L3i22_084170, L3i22_100040, fadD (L3i22_101980).
Hexadecanoyl-[acp] => 3-Oxostearoyl-[acp]. Hexadecanoyl-[acp] + Malonyl-[acyl-carrier protein] <=> 3-Oxostearoyl-[acp] + Acyl-carrier protein + CO2 (R07762, EC 2.3.1.179). Catalysed by 3-oxoacyl-[acyl-carrier-protein] synthase II: fabF.
3-Oxostearoyl-[acp] => (3R)-3-Hydroxyoctadecanoyl-[acyl-carrier protein]. 3-Oxostearoyl-[acp] + NADPH + H+ <=> (3R)-3-Hydroxyoctadecanoyl-[acyl-carrier protein] + NADP+ (R07763, EC 1.1.1.100). Catalysed by 3-oxoacyl-[acyl-carrier protein] reductase: L3i22_018570, fabG, L3i22_026420, L3i22_042180, L3i22_051760, L3i22_056620, L3i22_063640, L3i22_072040, L3i22_093530, L3i22_098330, L3i22_101630.
Links Stearoyl-CoA and Oleoyl-CoA. Stearoyl-CoA + 2 Ferrocytochrome b5 + Oxygen + 2 H+ <=> Oleoyl-CoA + 2 Ferricytochrome b5 + 2 H2O (R02222, EC 1.14.19.1). Catalysed by stearoyl-CoA desaturase (Delta-9 desaturase): desC (L3i22_072680).

The pathway described above: Fatty acid metabolism - Actinoplanes sp. L3-i22
KEGG pathway actl01212
Class: Pathway map

[Modules complete in this genome]
beta-Oxidation, acyl-CoA synthesis (M00086)
beta-Oxidation (M00087)
